# Microbial metabolism in diverse environments - Actinoplanes sp. L3-i22 (part 1 of 3)
KEGG pathway actl01120
Organism: Actinoplanes sp. L3-i22 (Prokaryotes > Bacteria > Actinomycetota > Actinoplanes)
Derived from the reference map by orthology, which does not show that the pathway is active here.
Only part of this genome's gene assignments is listed here.
Class: Pathway map

Pentose phosphate pathway (Pentose phosphate cycle) (module M00004, complete in this genome):
1) beta-D-Glucose 6-phosphate <=> D-Glucono-1,5-lactone 6-phosphate. beta-D-Glucose 6-phosphate + NADP+ <=> D-Glucono-1,5-lactone 6-phosphate + NADPH + H+ (R02736, EC 1.1.1.363, 1.1.1.49). Catalysed by glucose-6-phosphate 1-dehydrogenase: zwf (L3i22_018230), zwf (L3i22_073630), zwf (L3i22_082260). Alternatively: beta-D-Glucose 6-phosphate + NAD+ <=> D-Glucono-1,5-lactone 6-phosphate + NADH + H+ (R10907, EC 1.1.1.363). Catalysed by glucose-6-phosphate 1-dehydrogenase: zwf.
2) D-Glucono-1,5-lactone 6-phosphate <=> 6-Phospho-D-gluconate. D-Glucono-1,5-lactone 6-phosphate + H2O <=> 6-Phospho-D-gluconate (R02035, EC 3.1.1.31). Catalysed by 6-phosphogluconolactonase: pgl (L3i22_018210); 6-phosphogluconolactonase: L3i22_011440.
3) 6-Phospho-D-gluconate <=> D-Ribulose 5-phosphate. 6-Phospho-D-gluconate + NADP+ <=> D-Ribulose 5-phosphate + CO2 + NADPH + H+ (R01528, EC 1.1.1.44). Catalysed by 6-phosphogluconate dehydrogenase: L3i22_000030, gnd (L3i22_030940). Alternatively: 6-Phospho-D-gluconate + NAD+ <=> D-Ribulose 5-phosphate + CO2 + NADH + H+ (R10221, EC 1.1.1.343). Catalysed by 6-phosphogluconate dehydrogenase: L3i22_000030, gnd.
4) D-Ribulose 5-phosphate <=> D-Xylulose 5-phosphate (R01529, EC 5.1.3.1). Catalysed by ribulose-phosphate 3-epimerase: rpe (L3i22_087370).
5) From the product of step 3: D-Ribulose 5-phosphate <=> D-Ribose 5-phosphate. D-Ribose 5-phosphate <=> D-Ribulose 5-phosphate (R01056, EC 5.3.1.6). Catalysed by ribose 5-phosphate isomerase A: L3i22_012220.
6) D-Ribose 5-phosphate + D-Xylulose 5-phosphate <=> Sedoheptulose 7-phosphate + D-Glyceraldehyde 3-phosphate. Sedoheptulose 7-phosphate + D-Glyceraldehyde 3-phosphate <=> D-Ribose 5-phosphate + D-Xylulose 5-phosphate (R01641, EC 2.2.1.1). Catalysed by transketolase: tktA (L3i22_018250), L3i22_106140, L3i22_106150.
7) Sedoheptulose 7-phosphate + D-Glyceraldehyde 3-phosphate <=> D-Erythrose 4-phosphate + D-Fructose 6-phosphate (R08575, EC 2.2.1.2). Catalysed by transaldolase: tal2 (L3i22_018240).
8) D-Erythrose 4-phosphate + D-Xylulose 5-phosphate <=> D-Fructose 6-phosphate + D-Glyceraldehyde 3-phosphate. D-Fructose 6-phosphate + D-Glyceraldehyde 3-phosphate <=> D-Erythrose 4-phosphate + D-Xylulose 5-phosphate (R01067, EC 2.2.1.1). Catalysed by transketolase: tktA, L3i22_106140, L3i22_106150.
9) D-Fructose 6-phosphate <=> alpha-D-Glucose 6-phosphate. alpha-D-Glucose 6-phosphate <=> D-Fructose 6-phosphate (R13199, EC 5.3.1.9). Catalysed by glucose-6-phosphate isomerase: pgi (L3i22_029590); glucose/mannose-6-phosphate isomerase: L3i22_009210.
10) alpha-D-Glucose 6-phosphate <=> beta-D-Glucose 6-phosphate (R02739, EC 5.3.1.9). Catalysed by glucose-6-phosphate isomerase: pgi; glucose/mannose-6-phosphate isomerase: L3i22_009210.

Phosphate acetyltransferase-acetate kinase pathway, acetyl-CoA => acetate (module M00579, complete in this genome):
1) Acetyl-CoA <=> Acetyl phosphate. Acetyl-CoA + Orthophosphate <=> CoA + Acetyl phosphate (R00230, EC 2.3.1.8). Catalysed by phosphate acetyltransferase: pta (L3i22_098700).
2) Acetyl phosphate <=> Acetate. ATP + Acetate <=> ADP + Acetyl phosphate (R00315, EC 2.7.2.1). Catalysed by acetate kinase: ackA (L3i22_098710).

CAM (Crassulacean acid metabolism), dark (module M00168, complete in this genome):
1) Phosphoenolpyruvate + CO2 <=> Oxaloacetate. Orthophosphate + Oxaloacetate <=> H2O + Phosphoenolpyruvate + CO2 (R00345, EC 4.1.1.31). Catalysed by phosphoenolpyruvate carboxylase: ppc (L3i22_007820).
2) Oxaloacetate <=> (S)-Malate. (S)-Malate + NAD+ <=> Oxaloacetate + NADH + H+ (R00342, EC 1.1.1.37). Catalysed by malate dehydrogenase: mdh (L3i22_026000).

Reductive citrate cycle (Arnon-Buchanan cycle) (module M00173, partly present):
1) Acetyl-CoA <=> Pyruvate. 2 Reduced ferredoxin + Acetyl-CoA + CO2 + 2 H+ <=> 2 Oxidized ferredoxin + Pyruvate + CoA (R01196, EC 1.2.7.1, 1.2.7.11). Catalysed by 2-oxoglutarate/2-oxoacid ferredoxin oxidoreductase subunit alpha: L3i22_101840; 2-oxoglutarate/2-oxoacid ferredoxin oxidoreductase subunit beta: L3i22_101850; pyruvate-ferredoxin/flavodoxin oxidoreductase: nifJ-1 (L3i22_045300). Alternatively: Pyruvate + CoA + Oxidized flavodoxin <=> Acetyl-CoA + CO2 + Reduced flavodoxin (R10866, EC 1.2.8.1). Catalysed by pyruvate-ferredoxin/flavodoxin oxidoreductase: nifJ-1.
2) Pyruvate <=> Phosphoenolpyruvate. ATP + Pyruvate + Orthophosphate <=> AMP + Phosphoenolpyruvate + Diphosphate (R00206, EC 2.7.9.1). Catalysed by pyruvate, orthophosphate dikinase: L3i22_028430, L3i22_050820.
3) Phosphoenolpyruvate <=> Oxaloacetate. Reaction R00345 (ppc), as in step 1 of module M00168.
4) Oxaloacetate <=> (S)-Malate. Reaction R00342 (mdh), as in step 2 of module M00168.
5) (S)-Malate <=> Fumarate. (S)-Malate <=> Fumarate + H2O (R01082, EC 4.2.1.2). Catalysed by fumarate hydratase, class I: L3i22_103550; fumarate hydratase, class II: fumC (L3i22_103520).
6) Fumarate <=> Succinate. Quinone + Succinate <=> Hydroquinone + Fumarate (R02164, EC 1.3.5.1). Catalysed by succinate dehydrogenase flavoprotein subunit: sdhA (L3i22_016740), sdhA (L3i22_099780); succinate dehydrogenase iron-sulfur subunit: sdhB (L3i22_016730), L3i22_099790; succinate dehydrogenase cytochrome b subunit: L3i22_016750.
7) Succinate <=> Succinyl-CoA. ATP + Succinate + CoA <=> ADP + Orthophosphate + Succinyl-CoA (R00405, EC 6.2.1.5). Catalysed by succinyl-CoA synthetase alpha subunit: L3i22_007460; succinyl-CoA synthetase beta subunit: sucC1 (L3i22_007450).
8) Succinyl-CoA <=> 2-Oxoglutarate. 2 Reduced ferredoxin + Succinyl-CoA + CO2 + 2 H+ <=> 2 Oxidized ferredoxin + 2-Oxoglutarate + CoA (R01197, EC 1.2.7.11, 1.2.7.3). Catalysed by 2-oxoglutarate/2-oxoacid ferredoxin oxidoreductase subunit alpha: L3i22_101840; 2-oxoglutarate/2-oxoacid ferredoxin oxidoreductase subunit beta: L3i22_101850.
9) 2-Oxoglutarate <=> Isocitrate. Isocitrate + NADP+ <=> 2-Oxoglutarate + CO2 + NADPH + H+ (R00267, EC 1.1.1.42). Catalysed by isocitrate dehydrogenase: icd1 (L3i22_007540).
10) Isocitrate <=> cis-Aconitate. Isocitrate <=> cis-Aconitate + H2O (R01900, EC 4.2.1.3). Catalysed by aconitate hydratase: L3i22_018660.
11) cis-Aconitate <=> Citrate. Citrate <=> cis-Aconitate + H2O (R01325, EC 4.2.1.3). Catalysed by aconitate hydratase: L3i22_018660.
12) Citrate <=> (3S)-Citryl-CoA. Reaction R01322.
13) (3S)-Citryl-CoA <=> Oxaloacetate + Acetyl-CoA. Reaction R00354.

Reductive pentose phosphate cycle (Calvin cycle) (module M00165, partly present):
1) CO2 + D-Ribulose 1,5-bisphosphate <=> 3-Phospho-D-glycerate. Reaction R00024.
2) 3-Phospho-D-glycerate <=> 3-Phospho-D-glyceroyl phosphate. ATP + 3-Phospho-D-glycerate <=> ADP + 3-Phospho-D-glyceroyl phosphate (R01512, EC 2.7.2.3). Catalysed by phosphoglycerate kinase: pgk (L3i22_018140).
3) 3-Phospho-D-glyceroyl phosphate <=> D-Glyceraldehyde 3-phosphate. D-Glyceraldehyde 3-phosphate + Orthophosphate + NAD+ <=> 3-Phospho-D-glyceroyl phosphate + NADH + H+ (R01061, EC 1.2.1.12). Catalysed by glyceraldehyde 3-phosphate dehydrogenase (phosphorylating): L3i22_014870, gapA (L3i22_018130), L3i22_045830, L3i22_076910.
4) D-Glyceraldehyde 3-phosphate <=> Glycerone phosphate (R01015, EC 5.3.1.1). Catalysed by triosephosphate isomerase (TIM): tpiA (L3i22_018150).
5) D-Glyceraldehyde 3-phosphate + Glycerone phosphate <=> D-Fructose 1,6-bisphosphate. D-Fructose 1,6-bisphosphate <=> Glycerone phosphate + D-Glyceraldehyde 3-phosphate (R01068, EC 4.1.2.13). Catalysed by fructose-bisphosphate aldolase, class II: fba (L3i22_001040), L3i22_070490; fructose-bisphosphate aldolase, class I: L3i22_045390.
6) D-Fructose 1,6-bisphosphate <=> D-Fructose 6-phosphate. D-Fructose 1,6-bisphosphate + H2O <=> D-Fructose 6-phosphate + Orthophosphate (R00762, EC 3.1.3.11). Catalysed by fructose-1,6-bisphosphatase II: glpX (L3i22_100350).
7) D-Fructose 6-phosphate + D-Glyceraldehyde 3-phosphate <=> D-Erythrose 4-phosphate + D-Xylulose 5-phosphate. Reaction R01067 (tktA, L3i22_106140, L3i22_106150), as in step 8 of module M00004.
8) D-Erythrose 4-phosphate + Glycerone phosphate <=> Sedoheptulose 1,7-bisphosphate. Sedoheptulose 1,7-bisphosphate <=> Glycerone phosphate + D-Erythrose 4-phosphate (R01829, EC 4.1.2.13). Catalysed by fructose-bisphosphate aldolase, class II: fba, L3i22_070490; fructose-bisphosphate aldolase, class I: L3i22_045390.
9) From the product of step 7: D-Erythrose 4-phosphate + D-Fructose 6-phosphate <=> Sedoheptulose 7-phosphate + D-Glyceraldehyde 3-phosphate. Reaction R08575 (tal2), as in step 7 of module M00004.
10) From the product of step 8: Sedoheptulose 1,7-bisphosphate <=> Sedoheptulose 7-phosphate. Reaction R01845.
11) Sedoheptulose 7-phosphate + D-Glyceraldehyde 3-phosphate <=> D-Ribose 5-phosphate + D-Xylulose 5-phosphate. Reaction R01641 (tktA, L3i22_106140, L3i22_106150), as in step 6 of module M00004.
12) D-Ribose 5-phosphate <=> D-Ribulose 5-phosphate. Reaction R01056 (L3i22_012220), as in step 5 of module M00004.
13) From the product of step 11: D-Xylulose 5-phosphate <=> D-Ribulose 5-phosphate. Reaction R01529 (rpe), as in step 4 of module M00004.
14) D-Ribulose 5-phosphate <=> D-Ribulose 1,5-bisphosphate. Reaction R01523.

Phenylacetate degradation, phenylaxetate => acetyl-CoA/succinyl-CoA (module M00878, partly present):
1) Phenylacetic acid <=> Phenylacetyl-CoA. ATP + Phenylacetic acid + CoA <=> AMP + Diphosphate + Phenylacetyl-CoA (R02539, EC 6.2.1.30). Catalysed by phenylacetate-CoA ligase: L3i22_058830, L3i22_058910.
2) Phenylacetyl-CoA <=> 2-(1,2-Epoxy-1,2-dihydrophenyl)acetyl-CoA. Phenylacetyl-CoA + Oxygen + NADPH + H+ <=> 2-(1,2-Epoxy-1,2-dihydrophenyl)acetyl-CoA + H2O + NADP+ (R09838, EC 1.14.13.149). Catalysed by ring-1,2-phenylacetyl-CoA epoxidase subunit PaaA: paaA (L3i22_030370); ring-1,2-phenylacetyl-CoA epoxidase subunit PaaB: paaB (L3i22_030380); ring-1,2-phenylacetyl-CoA epoxidase subunit PaaC: paaC (L3i22_030390); ring-1,2-phenylacetyl-CoA epoxidase subunit PaaD: paaD (L3i22_030400); ring-1,2-phenylacetyl-CoA epoxidase subunit PaaE: paaE (L3i22_030410).
3) 2-(1,2-Epoxy-1,2-dihydrophenyl)acetyl-CoA <=> 2-Oxepin-2(3H)-ylideneacetyl-CoA (R09837, EC 5.3.3.18). Catalysed by 2-(1,2-epoxy-1,2-dihydrophenyl)acetyl-CoA isomerase: L3i22_078530, paaG (L3i22_101780).
4) 2-Oxepin-2(3H)-ylideneacetyl-CoA <=> 3-Oxo-5,6-dehydrosuberyl-CoA semialdehyde. Reaction R09836.
5) 3-Oxo-5,6-dehydrosuberyl-CoA semialdehyde <=> 3-Oxo-5,6-dehydrosuberyl-CoA. Reaction R09820.
6) 3-Oxo-5,6-dehydrosuberyl-CoA <=> 5-Carboxy-2-pentenoyl-CoA. 3-Oxo-5,6-dehydrosuberyl-CoA + CoA <=> 5-Carboxy-2-pentenoyl-CoA + Acetyl-CoA (R09839, EC 2.3.1.223). Catalysed by 2-(1,2-epoxy-1,2-dihydrophenyl)acetyl-CoA isomerase: L3i22_078530, paaG.
7) 5-Carboxy-2-pentenoyl-CoA <=> (3S)-3-Hydroxyadipyl-CoA. 5-Carboxy-2-pentenoyl-CoA + H2O <=> (3S)-3-Hydroxyadipyl-CoA (R06942, EC 4.2.1.17). Catalysed by enoyl-CoA hydratase: L3i22_097270; 3-hydroxyacyl-CoA dehydrogenase / enoyl-CoA hydratase / 3-hydroxybutyryl-CoA epimerase: L3i22_022170, L3i22_027370.
8) (3S)-3-Hydroxyadipyl-CoA <=> 3-Oxoadipyl-CoA. (3S)-3-Hydroxyadipyl-CoA + NAD+ <=> 3-Oxoadipyl-CoA + NADH + H+ (R06941, EC 1.1.1.157, 1.1.1.35). Catalysed by 3-hydroxybutyryl-CoA dehydrogenase: L3i22_097610; 3-hydroxyacyl-CoA dehydrogenase / enoyl-CoA hydratase / 3-hydroxybutyryl-CoA epimerase: L3i22_022170, L3i22_027370.
9) 3-Oxoadipyl-CoA <=> Succinyl-CoA. Succinyl-CoA + Acetyl-CoA <=> CoA + 3-Oxoadipyl-CoA (R00829, EC 2.3.1.16). Catalysed by acetyl-CoA acyltransferase: atoB (L3i22_084130), atoB (L3i22_084220), fadA (L3i22_054300), fadA (L3i22_094090).

F420 biosynthesis, archaea (module M00378, partly present):
1) 5-Amino-6-(1-D-ribitylamino)uracil <=> 5-Amino-5-(4-hydroxybenzyl)-6-(D-ribitylimino)-5,6-dihydrouracil. 5-Amino-6-(1-D-ribitylamino)uracil + L-Tyrosine + S-Adenosyl-L-methionine <=> 5-Amino-5-(4-hydroxybenzyl)-6-(D-ribitylimino)-5,6-dihydrouracil + Iminoglycine + L-Methionine + 5'-Deoxyadenosine (R12161, EC 2.5.1.147). Catalysed by FO synthase: fbiC (L3i22_009090).
2) 5-Amino-5-(4-hydroxybenzyl)-6-(D-ribitylimino)-5,6-dihydrouracil <=> 7,8-Didemethyl-8-hydroxy-5-deazariboflavin. 5-Amino-5-(4-hydroxybenzyl)-6-(D-ribitylimino)-5,6-dihydrouracil + S-Adenosyl-L-methionine <=> 7,8-Didemethyl-8-hydroxy-5-deazariboflavin + Ammonia + L-Methionine + 5'-Deoxyadenosine (R12162, EC 4.3.1.32). Catalysed by FO synthase: fbiC.
3) New starting compound: (2S)-2-Phospholactate <=> (2S)-Lactyl-2-diphospho-5'-guanosine. (2S)-2-Phospholactate + GTP <=> (2S)-Lactyl-2-diphospho-5'-guanosine + Diphosphate (R09397, EC 2.7.7.68). Catalysed by 2-phospho-L-lactate/phosphoenolpyruvate guanylyltransferase: cofC (L3i22_096640).
4) (2S)-Lactyl-2-diphospho-5'-guanosine + 7,8-Didemethyl-8-hydroxy-5-deazariboflavin <=> Coenzyme F420-0. 7,8-Didemethyl-8-hydroxy-5-deazariboflavin + (2S)-Lactyl-2-diphospho-5'-guanosine <=> Coenzyme F420-0 + GMP (R09398, EC 2.7.8.28). Catalysed by LPPG:FO 2-phospho-L-lactate transferase: cofD (L3i22_009070).
5) Coenzyme F420-0 <=> Coenzyme F420-1. Coenzyme F420-0 + GTP + L-Glutamate <=> Coenzyme F420-1 + GDP + Orthophosphate (R09399, EC 6.3.2.31). Catalysed by dehydro coenzyme F420 reductase / coenzyme F420-0:L-glutamate ligase / coenzyme F420-1:gamma-L-glutamate ligase: L3i22_009060.
6) Coenzyme F420-1 <=> Coenzyme F420. Coenzyme F420-1 + GTP + L-Glutamate <=> Coenzyme F420 + GDP + Orthophosphate (R09400, EC 6.3.2.34). Catalysed by dehydro coenzyme F420 reductase / coenzyme F420-0:L-glutamate ligase / coenzyme F420-1:gamma-L-glutamate ligase: L3i22_009060.

Xylene degradation, xylene => methylbenzoate (module M00537, partly present):
1) p-Xylene <=> 4-Methylbenzyl alcohol. Reaction R05288.
2) 4-Methylbenzyl alcohol <=> p-Tolualdehyde. 4-Methylbenzyl alcohol + NAD+ <=> p-Tolualdehyde + NADH + H+ (R05282, EC 1.1.1.90). Catalysed by aryl-alcohol dehydrogenase: L3i22_082480.
3) p-Tolualdehyde <=> Toluate. p-Tolualdehyde + NADP+ + H2O <=> Toluate + NADPH + H+ (R05289, EC 1.2.1.28). Catalysed by benzaldehyde dehydrogenase (NAD): L3i22_064240.
4) New starting compound: o-Xylene <=> 2-Methylbenzyl alcohol. Reaction R05442.
5) 2-Methylbenzyl alcohol <=> 2-Methylbenzaldehyde. 2-Methylbenzyl alcohol + NAD+ <=> 2-Methylbenzaldehyde + NADH + H+ (R05348, EC 1.1.1.90). Catalysed by aryl-alcohol dehydrogenase: L3i22_082480.
6) 2-Methylbenzaldehyde <=> o-Toluate. 2-Methylbenzaldehyde + NADP+ + H2O <=> o-Toluate + NADPH + H+ (R05663, EC 1.2.1.28). Catalysed by benzaldehyde dehydrogenase (NAD): L3i22_064240.
7) New starting compound: m-Xylene <=> 3-Methylbenzyl alcohol. Reaction R05443.
8) 3-Methylbenzyl alcohol <=> 3-Methylbenzaldehyde. 3-Methylbenzyl alcohol + NAD+ <=> 3-Methylbenzaldehyde + NADH + H+ (R05347, EC 1.1.1.90). Catalysed by aryl-alcohol dehydrogenase: L3i22_082480.
9) 3-Methylbenzaldehyde <=> m-Methylbenzoate. 3-Methylbenzaldehyde + NADP+ + H2O <=> m-Methylbenzoate + NADPH + H+ (R05664, EC 1.2.1.28). Catalysed by benzaldehyde dehydrogenase (NAD): L3i22_064240.

Trans-cinnamate degradation, trans-cinnamate => acetyl-CoA (module M00545, partly present):
1) trans-Cinnamate <=> cis-3-(3-Carboxyethenyl)-3,5-cyclohexadiene-1,2-diol. trans-Cinnamate + Oxygen + NADH + H+ <=> cis-3-(3-Carboxyethenyl)-3,5-cyclohexadiene-1,2-diol + NAD+ (R06783, EC 1.14.12.19). Catalysed by 3-phenylpropionate/trans-cinnamate dioxygenase ferredoxin reductase component: L3i22_048050, L3i22_057490.
2) cis-3-(3-Carboxyethenyl)-3,5-cyclohexadiene-1,2-diol <=> trans-2,3-Dihydroxycinnamate. Reaction R06785.
3) From the substrate of step 1: trans-Cinnamate => trans-3-Hydroxycinnamate. Reaction R06781.
4) trans-3-Hydroxycinnamate <=> trans-2,3-Dihydroxycinnamate. trans-3-Hydroxycinnamate + Oxygen + NADH + H+ <=> trans-2,3-Dihydroxycinnamate + H2O + NAD+ (R06787, EC 1.14.13.127). Catalysed by 3-(3-hydroxy-phenyl)propionate hydroxylase: mhpA (L3i22_072970).
5) trans-2,3-Dihydroxycinnamate <=> 2-Hydroxy-6-ketononatrienedioate. Reaction R06788.
6) 2-Hydroxy-6-ketononatrienedioate <=> 2-Hydroxy-2,4-pentadienoate. Reaction R06789.
7) 2-Hydroxy-2,4-pentadienoate <=> 4-Hydroxy-2-oxopentanoate. 2-Hydroxy-2,4-pentadienoate + H2O <=> 4-Hydroxy-2-oxopentanoate (R02601, EC 4.2.1.80). Catalysed by 2-keto-4-pentenoate hydratase: L3i22_084540.
8) 4-Hydroxy-2-oxopentanoate <=> Acetaldehyde. Acetaldehyde + Pyruvate <=> 4-Hydroxy-2-oxopentanoate (R00750, EC 4.1.3.39). Catalysed by 4-hydroxy 2-oxovalerate aldolase: L3i22_084520.
9) Acetaldehyde <=> Acetyl-CoA. Acetaldehyde + CoA + NAD+ <=> Acetyl-CoA + NADH + H+ (R00228, EC 1.2.1.10). Catalysed by acetaldehyde dehydrogenase / alcohol dehydrogenase: adhE (L3i22_050770); acetaldehyde dehydrogenase: mhpF (L3i22_084530).

Assimilatory sulfate reduction, sulfate => H2S (module M00176, partly present):
1) Sulfate <=> Adenylyl sulfate. ATP + Sulfate <=> Diphosphate + Adenylyl sulfate (R00529, EC 2.7.7.4). Catalysed by sulfate adenylyltransferase subunit 1: L3i22_101160; sulfate adenylyltransferase subunit 2: L3i22_101170; sulfate adenylyltransferase: sopT (L3i22_007730).
2) Adenylyl sulfate <=> 3'-Phosphoadenylyl sulfate. Reaction R00509.
3) 3'-Phosphoadenylyl sulfate <=> Sulfite. Thioredoxin + 3'-Phosphoadenylyl sulfate <=> Thioredoxin disulfide + Sulfite + Adenosine 3',5'-bisphosphate (R02021, EC 1.8.4.8). Catalysed by phosphoadenosine phosphosulfate reductase: cysH (L3i22_098840).
4) Sulfite <=> Hydrogen sulfide. Hydrogen sulfide + 3 NADP+ + 3 H2O <=> Sulfite + 3 NADPH + 3 H+ (R00858, EC 1.8.1.2). Catalysed by sulfite reductase (NADPH) flavoprotein alpha-component: L3i22_105540. Alternatively: Hydrogen sulfide + 6 Oxidized ferredoxin + 3 H2O <=> Sulfite + 6 Reduced ferredoxin + 6 H+ (R00859, EC 1.8.7.1). Catalysed by sulfite reductase (ferredoxin): nirA (L3i22_098860).

Semi-phosphorylative Entner-Doudoroff pathway, gluconate => glycerate-3P (module M00308, partly present):
1) D-Gluconic acid <=> 2-Dehydro-3-deoxy-D-gluconate. Reaction R01538.
2) 2-Dehydro-3-deoxy-D-gluconate <=> 2-Dehydro-3-deoxy-6-phospho-D-gluconate. ATP + 2-Dehydro-3-deoxy-D-gluconate <=> ADP + 2-Dehydro-3-deoxy-6-phospho-D-gluconate (R01541, EC 2.7.1.45). Catalysed by 2-dehydro-3-deoxygluconokinase: L3i22_091050.
3) 2-Dehydro-3-deoxy-6-phospho-D-gluconate <=> D-Glyceraldehyde 3-phosphate + Pyruvate (R05605, EC 4.1.2.14). Catalysed by 2-dehydro-3-deoxyphosphogluconate aldolase / (4S)-4-hydroxy-2-oxoglutarate aldolase: L3i22_091060.
4) D-Glyceraldehyde 3-phosphate <=> 3-Phospho-D-glyceroyl phosphate. Reaction R01061 (L3i22_014870, gapA, L3i22_045830, L3i22_076910), as in step 3 of module M00165.
5) 3-Phospho-D-glyceroyl phosphate <=> 3-Phospho-D-glycerate. Reaction R01512 (pgk), as in step 2 of module M00165.

Lysine degradation, bacteria, L-lysine => succinate (module M00956, partly present):
1) L-Lysine <=> Cadaverine. Reaction R00462.
2) Cadaverine <=> 5-Aminopentanal. Reaction R12214.
3) 5-Aminopentanal <=> 5-Aminopentanoate. 5-Aminopentanal + NAD+ + H2O <=> 5-Aminopentanoate + NADH + H+ (R12215, EC 1.2.1.19). Catalysed by aminobutyraldehyde dehydrogenase: L3i22_058070.
4) 5-Aminopentanoate <=> 5-Oxopentanoate. 5-Aminopentanoate + 2-Oxoglutarate <=> 5-Oxopentanoate + L-Glutamate (R02274, EC 2.6.1.48). Catalysed by 4-aminobutyrate aminotransferase / (S)-3-amino-2-methylpropionate transaminase / 5-aminovalerate transaminase: L3i22_027080, gabT (L3i22_052270), gabT (L3i22_053240).
5) 5-Oxopentanoate <=> Glutarate. 5-Oxopentanoate + NAD+ + H2O <=> Glutarate + NADH + H+ (R02401, EC 1.2.1.20). Catalysed by succinate-semialdehyde dehydrogenase / glutarate-semialdehyde dehydrogenase: L3i22_028210, L3i22_053220, L3i22_074610.
6) Glutarate + 2-Oxoglutarate <=> (S)-2-Hydroxyglutarate + Succinate. Reaction R12216.
7) (S)-2-Hydroxyglutarate <=> 2-Oxoglutarate. (S)-2-Hydroxyglutarate + Quinone <=> 2-Oxoglutarate + Hydroquinone (R12217, EC 1.1.5.13). Catalysed by (S)-2-hydroxyglutarate dehydrogenase: L3i22_074530.

Coenzyme M biosynthesis (module M00358, partly present):
1) Phosphoenolpyruvate <=> (2R)-O-Phospho-3-sulfolactate. Reaction R07476.
2) (2R)-O-Phospho-3-sulfolactate <=> (2R)-3-Sulfolactate. (2R)-O-Phospho-3-sulfolactate + H2O <=> (2R)-3-Sulfolactate + Orthophosphate (R05789, EC 3.1.3.71). Catalysed by 2-phosphosulfolactate phosphatase: comB (L3i22_063870), L3i22_087800.
3) (2R)-3-Sulfolactate <=> 3-Sulfopyruvate. (2R)-3-Sulfolactate + NAD+ <=> 3-Sulfopyruvate + NADH + H+ (R07136, EC 1.1.1.37). Catalysed by malate dehydrogenase: mdh.
4) 3-Sulfopyruvate <=> Sulfoacetaldehyde. 3-Sulfopyruvate <=> Sulfoacetaldehyde + CO2 (R05774, EC 4.1.1.79). Catalysed by sulfopyruvate decarboxylase subunit alpha: L3i22_084360; sulfopyruvate decarboxylase subunit beta: L3i22_084350.
5) Sulfoacetaldehyde <=> Coenzyme M. Reaction R09153.

Assimilatory nitrate reduction, nitrate => ammonia (module M00531, partly present):
1) Nitrate <=> Nitrite. Nitrite + Acceptor + H2O <=> Nitrate + Reduced acceptor (R00798, EC 1.7.99.-). Catalysed by nitrate reductase / nitrite oxidoreductase, alpha subunit: L3i22_044140; nitrate reductase / nitrite oxidoreductase, beta subunit: narH (L3i22_044150); nitrate reductase gamma subunit: narI (L3i22_044170).
2) Nitrite <=> Ammonia. Ammonia + 3 NAD+ + 2 H2O <=> Nitrite + 3 NADH + 3 H+ (R00787, EC 1.7.1.4). Catalysed by nitrite reductase [NAD(P)H] small subunit: L3i22_028000; nitrite reductase [NAD(P)H] large subunit: nasD (L3i22_027990). Alternatively: Ammonia + 3 NADP+ + 2 H2O <=> Nitrite + 3 NADPH + 3 H+ (R00789, EC 1.7.1.4). Catalysed by nitrite reductase [NAD(P)H] small subunit: L3i22_028000; nitrite reductase [NAD(P)H] large subunit: nasD.

Toluene degradation, toluene => benzoate (module M00538, partly present):
1) Toluene <=> Benzyl alcohol. Reaction R02550.
2) Benzyl alcohol <=> Benzaldehyde. Benzyl alcohol + NAD+ <=> Benzaldehyde + NADH + H+ (R01763, EC 1.1.1.90). Catalysed by aryl-alcohol dehydrogenase: L3i22_082480.
3) Benzaldehyde <=> Benzoate. Benzaldehyde + NAD+ + H2O <=> Benzoate + NADH + H+ (R01419, EC 1.2.1.28). Catalysed by benzaldehyde dehydrogenase (NAD): L3i22_064240.

Further reactions:
* Acetyl-CoA <=> Malonyl-CoA. ATP + Acetyl-CoA + HCO3- <=> ADP + Orthophosphate + Malonyl-CoA (R00742, EC 6.4.1.2). Catalysed by acetyl-CoA/propionyl-CoA/long-chain acyl-CoA carboxylase, biotin carboxylase, biotin carboxyl carrier protein: L3i22_085290, L3i22_100600.
* 3-Hydroxypropionyl-CoA <=> Propenoyl-CoA. 3-Hydroxypropionyl-CoA <=> Propenoyl-CoA + H2O (R03045, EC 4.2.1.17). Catalysed by enoyl-CoA hydratase: L3i22_097270; 3-hydroxyacyl-CoA dehydrogenase / enoyl-CoA hydratase / 3-hydroxybutyryl-CoA epimerase: L3i22_022170, L3i22_027370.
* Propanoyl-CoA <=> (S)-Methylmalonyl-CoA. ATP + Propanoyl-CoA + HCO3- <=> ADP + Orthophosphate + (S)-Methylmalonyl-CoA (R01859, EC 6.4.1.3). Catalysed by acetyl-CoA/propionyl-CoA/long-chain acyl-CoA carboxylase, biotin carboxylase, biotin carboxyl carrier protein: L3i22_085290, L3i22_100600; propionyl-CoA/long-chain acyl-CoA carboxylase carboxyl transferase subunit: L3i22_100510.
* (S)-Methylmalonyl-CoA <=> (R)-Methylmalonyl-CoA. (R)-Methylmalonyl-CoA <=> (S)-Methylmalonyl-CoA (R02765, EC 5.1.99.1). Catalysed by methylmalonyl-CoA/ethylmalonyl-CoA epimerase: mce (L3i22_097460).
* (R)-Methylmalonyl-CoA <=> Succinyl-CoA (R00833, EC 5.4.99.2). Catalysed by methylmalonyl-CoA mutase: L3i22_051430, L3i22_051440.
* Crotonoyl-CoA <=> (S)-3-Hydroxybutanoyl-CoA. (S)-3-Hydroxybutanoyl-CoA <=> Crotonoyl-CoA + H2O (R03026, EC 4.2.1.17). Catalysed by enoyl-CoA hydratase: L3i22_097270; 3-hydroxyacyl-CoA dehydrogenase / enoyl-CoA hydratase / 3-hydroxybutyryl-CoA epimerase: L3i22_022170, L3i22_027370.
* (S)-3-Hydroxybutanoyl-CoA <=> Acetoacetyl-CoA. (S)-3-Hydroxybutanoyl-CoA + NAD+ <=> Acetoacetyl-CoA + NADH + H+ (R01975, EC 1.1.1.35). Catalysed by 3-hydroxyacyl-CoA dehydrogenase / enoyl-CoA hydratase / 3-hydroxybutyryl-CoA epimerase: L3i22_022170, L3i22_027370.
* Acetoacetyl-CoA <=> Acetyl-CoA. 2 Acetyl-CoA <=> CoA + Acetoacetyl-CoA (R00238, EC 2.3.1.16, 2.3.1.9). Catalysed by acetyl-CoA C-acetyltransferase: atoB (L3i22_008060), L3i22_022180, L3i22_027380, atoB (L3i22_078410), atoB, atoB (L3i22_084200), L3i22_097450; acetyl-CoA acyltransferase: atoB, fadA.
* (2S)-Ethylmalonyl-CoA <=> (2R)-Ethylmalonyl-CoA (R09979, EC 5.1.99.1). Catalysed by methylmalonyl-CoA/ethylmalonyl-CoA epimerase: mce.
* Oxaloacetate + Acetyl-CoA <=> Citrate. Citrate + CoA <=> Acetyl-CoA + H2O + Oxaloacetate (R00351, EC 2.3.3.1). Catalysed by citrate synthase: L3i22_003420, L3i22_027850, gltA (L3i22_035330), gltA (L3i22_076090).
* Isocitrate <=> Oxalosuccinate. Isocitrate + NADP+ <=> Oxalosuccinate + NADPH + H+ (R01899, EC 1.1.1.42). Catalysed by isocitrate dehydrogenase: icd1.
* Oxalosuccinate <=> 2-Oxoglutarate. Oxalosuccinate <=> 2-Oxoglutarate + CO2 (R00268, EC 1.1.1.42). Catalysed by isocitrate dehydrogenase: icd1.
* 2-Oxoglutarate <=> L-Glutamate. L-Glutamate + NADP+ + H2O <=> 2-Oxoglutarate + Ammonia + NADPH + H+ (R00248, EC 1.4.1.13). Catalysed by glutamate synthase (NADPH) large chain: L3i22_017670; glutamate synthase (NADPH) small chain: gltD (L3i22_017680).
* L-Glutamate <=> L-threo-3-Methylaspartate. L-threo-3-Methylaspartate <=> L-Glutamate (R00262, EC 5.4.99.1). Catalysed by methylaspartate mutase sigma subunit: L3i22_083720; methylaspartate mutase epsilon subunit: L3i22_083710.
* Glutaryl-CoA <=> Crotonoyl-CoA. Glutaryl-CoA + Electron-transferring flavoprotein <=> Crotonoyl-CoA + Reduced electron-transferring flavoprotein + CO2 (R02488, EC 1.3.8.6). Catalysed by glutaryl-CoA dehydrogenase: L3i22_003480, gcdH (L3i22_076590), L3i22_092590.
* Glycine <=> L-Serine. 5,10-Methylenetetrahydrofolate + Glycine + H2O <=> Tetrahydrofolate + L-Serine (R00945, EC 2.1.2.1). Catalysed by glycine hydroxymethyltransferase: glyA (L3i22_004070), glyA (L3i22_097790).
* D-Glycerate <=> 2-Phospho-D-glycerate. D-Glycerate + ATP <=> 2-Phospho-D-glycerate + ADP (R08572, EC 2.7.1.165). Catalysed by glycerate 2-kinase: L3i22_015810.
* 2-Phospho-D-glycerate <=> Phosphoenolpyruvate. 2-Phospho-D-glycerate <=> Phosphoenolpyruvate + H2O (R00658, EC 4.2.1.11). Catalysed by enolase 1/2/3: eno1 (L3i22_007900), eno (L3i22_105920).
* 6-Hydroxypseudooxynicotine <=> 2,6-Dihydroxypseudooxynicotine. 6-Hydroxypseudooxynicotine + Acceptor + H2O <=> 2,6-Dihydroxypseudooxynicotine + Reduced acceptor (R07514, EC 1.5.99.14). Catalysed by 6-hydroxypseudooxynicotine dehydrogenase subunit alpha: cutM (L3i22_029960).
* Acetate <=> Acetyl-CoA. ATP + Acetate + CoA <=> AMP + Diphosphate + Acetyl-CoA (R00235, EC 6.2.1.1). Catalysed by acetyl-CoA synthetase: acsA (L3i22_002610), acs (L3i22_093490).
